Cardiolipin Biosynthesis CL(18:0/18:2(9Z,12Z)/18:3(9Z,12Z,15Z)/20:1(13Z)) (SMP0081415, PW082431)

Organism: Arabidopsis thaliana
Category: Metabolite Pathway / Metabolic

Reactions and transport:
1. NADH + Dihydroxyacetone phosphate + Hydrogen Ion => NAD + Glycerol 3-phosphate; enzyme: Glycerol-3-phosphate dehydrogenase [NAD(+)], chloroplastic (DHAPRD)
2. Stearoyl-CoA + Glycerol 3-phosphate => Coenzyme A + LPA(18:0/0:0); enzyme: glycerol-3-phosphate acyltransferase 1 (GPAT1)
3. Linoleoyl-CoA + LPA(18:0/0:0) => Coenzyme A + PA(18:0/18:2(9Z,12Z)); enzyme: 1-acyl-sn-glycerol-3-phosphate acyltransferase 3 (LPAT3)
4. Transport: PA(18:0/18:2(9Z,12Z)) [Mitochondrial Outer Membrane] => PA(18:0/18:2(9Z,12Z)) [Mitochondrial Inner Membrane]
5. Cytidine triphosphate + PA(18:0/18:2(9Z,12Z)) => CDP-DG(18:0/18:2(9Z,12Z)) + Pyrophosphate; enzyme: Phosphatidate cytidylyltransferase 1 (CDS1); EC 2.7.7.41
6. CDP-DG(18:0/18:2(9Z,12Z)) + Glycerol 3-phosphate => Cytidine monophosphate + PGP(18:0/18:2(9Z,12Z)); enzyme: CDP-diacylglycerol--glycerol-3-phosphate 3-phosphatidyltransferase 1, chloroplastic (PGP1); EC 2.7.8.5
7. Water + PGP(18:0/18:2(9Z,12Z)) => PG(18:0/18:2(9Z,12Z)) + Phosphate; enzyme: Putative dual specificity protein phosphatase DSP8 (AT2G35680)
8. PG(18:0/18:2(9Z,12Z)) + CDP-DG(18:3(9Z,12Z,15Z)/20:1(13Z)) => Cytidine monophosphate + CL(18:0/18:2(9Z,12Z)/18:3(9Z,12Z,15Z)/20:1(13Z)); enzyme: Cardiolipin synthase (CMP-forming), mitochondrial (CLS)

Linked pathways:
Glycolysis via Dihydroxyacetone phosphate

Proteins:
Cardiolipin synthase (CMP-forming), mitochondrial (CLS, Q93YW7); Phosphatidate cytidylyltransferase 1 (CDS1, O04928); 1-acyl-sn-glycerol-3-phosphate acyltransferase 3 (LPAT3, Q9SYC8); Putative dual specificity protein phosphatase DSP8 (AT2G35680, Q9ZQP1); glycerol-3-phosphate acyltransferase 1 (GPAT1, Q9SHJ5); CDP-diacylglycerol--glycerol-3-phosphate 3-phosphatidyltransferase 1, chloroplastic (PGP1, O80952); Glycerol-3-phosphate dehydrogenase [NAD(+)] 1, chloroplastic (DHAPRD, Q9SCX9)

Metabolites:
CDP-DG(18:0/18:2(9Z,12Z)); CDP-DG(18:3(9Z,12Z,15Z)/20:1(13Z)); CL(18:0/18:2(9Z,12Z)/18:3(9Z,12Z,15Z)/20:1(13Z)); Coenzyme A; Cytidine monophosphate; Cytidine triphosphate; Dihydroxyacetone phosphate; Glycerol 3-phosphate; Hydrogen Ion; LPA(18:0/0:0); Linoleoyl-CoA; NAD; NADH; PA(18:0/18:2(9Z,12Z)); PG(18:0/18:2(9Z,12Z)); PGP(18:0/18:2(9Z,12Z)); Phosphate; Pyrophosphate; Stearoyl-CoA; Water

Summary:
Cardiolipin (CL) is an important component of the inner mitochondrial membrane, and it is essential for the optimal function of numerous enzymes that are involved in mitochondrial energy metabolism (Wikipedia). Cardiolipin biosynthesis occurs mainly in the mitochondria. All membrane-localized enzymes are coloured dark green in the image. First, dihydroxyacetone phosphate (or glycerone phosphate) from glycolysis is used by the chloroplastic enzyme glycerol-3-phosphate dehydrogenase [NAD(+)] to synthesize sn-glycerol 3-phosphate. Second, the mitochondrial enzyme glycerol-3-phosphate acyltransferase esterifies an acyl-group to the sn-1 position of sn-glycerol 3-phosphate to form 1-acyl-sn-glycerol 3-phosphate (lysophosphatidic acid or LPA). Third, the enzyme 1-acyl-sn-glycerol-3-phosphate acyltransferase converts LPA into phosphatidic acid (PA or 1,2-diacyl-sn-glycerol 3-phosphate) by esterifying an acyl-group to the sn-2 position of the glycerol backbone. PA is then transferred to the inner mitochondrial membrane to continue cardiolipin synthesis. Fourth, magnesium-dependent phosphatidate cytidylyltransferase catalyzes the conversion of PA into CDP-diacylglycerol. Fifth, CDP-diacylglycerol--glycerol-3-phosphate 3-phosphatidyltransferase synthesizes phosphatidylglycerophosphate (PGP). Sixth, phosphatidylglycerophosphatase and protein-tyrosine phosphatase dephosphorylates PGP to form phosphatidylglycerol (PG). Last, cardiolipin synthase catalyzes the synthesis of cardiolipin by transferring a phosphatidyl group from a second CDP-diacylglycerol to PG. It requires a divalent metal cation cofactor.

References:
PMID 22409430, PMID 22303259, PMID 9628582, PMID 27862469, PMID 14593172, PMID 12897259, PMID 11130712, PMID 14993207, PMID 9085581, PMID 12068104, PMID 10617197